Pathway: Aminobenzoate degradation - Yersinia pseudotuberculosis PB1/+ (serotype 1B)
KEGG pathway ypb00627
Organism: Yersinia pseudotuberculosis PB1/+ (serotype 1B) (Prokaryotes > Bacteria > Enterobacteria > Yersinia)
Projected from a reference pathway through KEGG orthologs, so not all of it need apply to this organism.
Class: Metabolism > Xenobiotics biodegradation and metabolism

Reactions
- Benzoyl phosphate => Benzoate. Benzoyl phosphate + H2O <=> Benzoate + Orthophosphate (R01421, EC 3.6.1.7). Catalysed by acylphosphatase: YPTS_1570.
- Phenol => 4-Hydroxybenzoate. 4-Hydroxybenzoate <=> Phenol + CO2 (R01238, EC 4.1.1.61). Catalysed by flavin prenyltransferase: YPTS_2706.
